PORPHYRIN METABOLISM in an organism or community that the file does not name
Subsystem of reduced_model_ZeLa_P2_Bio146 (LewisLabUCSD/iCHO3K), a genome-scale metabolic model of an organism or community that the file does not name. It holds 14 reactions and 15 genes.

1. 5-Aminolevulinate mitochondrial transport (5AOPtm)
   5-amino-4-oxopentanoate [cytosol] ⇌ 5-amino-4-oxopentanoate [mitochondrion]
   Genes: Slc25a38

2. Fe(III) reduction (ascorbate) (FE3R2e)
   l-ascorbate + 2 iron (fe3+) → 2 proton + dehydroascorbate + 2 iron (fe2+)  (extracellular space)
   Genes: LOC100767807

3. Heme oxygenase 1 (HOXG), EC 1.14.99.3
   5 proton + 3 o2 + 3 nicotinamide adenine dinucleotide phosphate - reduced + protoheme c34h30fen4o4 → 3 h2o + 3 nicotinamide adenine dinucleotide phosphate + carbon monoxide + biliverdin cytosol + iron (fe2+)  (cytosol)
   Genes: Hmox1 or Hmox2

4. Nad(p)h biliverdin reductase (BILIRED), EC 1.3.1.24
   proton + nicotinamide adenine dinucleotide phosphate - reduced + biliverdin cytosol → nicotinamide adenine dinucleotide phosphate + bilirubin cytosol  (cytosol)
   Genes: Blvrb or Blvra

5. Nadh biliverdin reductase (BILIRED2), EC 1.3.1.24
   proton + nicotinamide adenine dinucleotide - reduced + biliverdin cytosol → nicotinamide adenine dinucleotide + bilirubin cytosol  (cytosol)
   Genes: Blvrb or Blvra

6. porphobilinogen synthase (PPBNGS), EC 4.2.1.24
   2 5-amino-4-oxopentanoate → proton + 2 h2o + porphobilinogen  (cytosol)
   Genes: Alad

7. hydroxymethylbilane synthase (HMBS), EC 2.5.1.61, 4.3.1.8
   h2o + 4 porphobilinogen → 4 ammonium + hydroxymethylbilane  (cytosol)
   Genes: Hmbs

8. uroporphyrinogen-III synthase (UPP3S), EC 4.2.1.75
   hydroxymethylbilane → h2o + uroporphyrinogen iii  (cytosol)
   Genes: Uros

9. uroporphyrinogen decarboxylase (uroporphyrinogen III) (UPPDC1), EC 4.1.1.37
   4 proton + uroporphyrinogen iii → 4 co2 + coproporphyrinogen iii  (cytosol)
   Genes: Urod

10. coproporphyrinogen oxidase (O2 required) (CPPPGO), EC 1.3.3.3
   2 proton + o2 + coproporphyrinogen iii → 2 h2o + 2 co2 + protoporphyrinogen ix  (cytosol)
   Genes: Cpox

11. protoporphyrinogen IX mitochondrial transport (PPPG9tm)
   protoporphyrinogen ix [cytosol] ⇌ protoporphyrinogen ix [mitochondrion]
   Genes: Tmem14c

12. protoporphyrinogen oxidase, mitochondrial (PPPGOm), EC 1.3.3.4
   3 o2 + 2 protoporphyrinogen ix → 6 h2o + 2 protoporphyrin  (mitochondrion)
   Genes: Ppox

13. Ferrochelatase, mitochondrial (FCLTm), EC 4.99.1.1
   iron (fe2+) + protoporphyrin → 2 proton + protoheme c34h30fen4o4  (mitochondrion)
   Genes: Fech

14. NADH:cob(III)alamine oxidoreductase (CBL2OR), EC 1.16.1.3
   proton + nicotinamide adenine dinucleotide - reduced + 2 aquacob(iii)alamin → 2 h2o + nicotinamide adenine dinucleotide + 2 cob ii alamin c62h88con13o14p  (cytosol)
   Genes: Mtrr